Sphingolipid metabolism in Saccharomyces cerevisiae S288C
Subsystem of Model Exported from COBRA Toolbox (hongzhonglu/yeast_GEM_multi_omics_analysis), a genome-scale metabolic model of Saccharomyces cerevisiae S288C. It holds 75 reactions and 7 genes.

- H2O + mannosylinositol phosphorylceramide A (C24) -> ceramide-1 (C24) + mannose-1D-myo-inositol 1-phosphate in the cytoplasm. IPS phospholipase C, encoded by ISC1.
- ceramide-1 (C24) + H+ + NADPH + oxygen -> ceramide-2 (C24) + H2O + NADP(+) in the cytoplasm. ceramide-1 hydroxylase (24C), encoded by SUR2.
- ceramide-2 (C24) + H+ + NADPH + oxygen -> ceramide-3 (C24) + H2O + NADP(+) in the cytoplasm. ceramide-3 synthase (24C), encoded by SCS7.
- ceramide-3 (C24) + H+ + NADPH + oxygen -> ceramide-4 (C24) + H2O + NADP(+) in the cytoplasm. ceramide-4 synthase (24C), encoded by SCS7.
- ceramide-1 (C24) + H+ + NADPH + oxygen -> ceramide-2' (C24) + H2O + NADP(+) in the cytoplasm. ceramide-1 hydroxylase (24C), encoded by SCS7.
- H2O + mannosylinositol phosphorylceramide A (C26) -> ceramide-1 (C26) + mannose-1D-myo-inositol 1-phosphate in the cytoplasm. IPS phospholipase C, encoded by ISC1.
- ceramide-1 (C26) + H+ + NADPH + oxygen -> ceramide-2 (C26) + H2O + NADP(+) in the cytoplasm. ceramide-1 hydroxylase (26C), encoded by SUR2.
- ceramide-2 (C26) + H+ + NADPH + oxygen -> ceramide-3 (C26) + H2O + NADP(+) in the cytoplasm. ceramide-3 synthase (26C), encoded by SCS7.
- ceramide-3 (C26) + H+ + NADPH + oxygen -> ceramide-4 (C26) + H2O + NADP(+) in the cytoplasm. ceramide-4 synthase (26C), encoded by SCS7.
- ceramide-1 (C26) + H+ + NADPH + oxygen -> ceramide-2' (C26) + H2O + NADP(+) in the cytoplasm. ceramide-1 hydroxylase (26C), encoded by SCS7.
- H2O + mannosylinositol phosphorylceramide B' (C24) -> ceramide-2' (C24) + mannose-1D-myo-inositol 1-phosphate in the cytoplasm. IPS phospholipase C, encoded by ISC1.
- H2O + mannosylinositol phosphorylceramide B' (C26) -> ceramide-2' (C26) + mannose-1D-myo-inositol 1-phosphate in the cytoplasm. IPS phospholipase C, encoded by ISC1.
- H2O + mannosylinositol phosphorylceramide B (C24) -> ceramide-2 (C24) + mannose-1D-myo-inositol 1-phosphate in the cytoplasm. IPS phospholipase C, encoded by ISC1.
- H2O + mannosylinositol phosphorylceramide B (C26) -> ceramide-2 (C26) + mannose-1D-myo-inositol 1-phosphate in the cytoplasm. IPS phospholipase C, encoded by ISC1.
- H2O + mannosylinositol phosphorylceramide C (C24) -> ceramide-3 (C24) + mannose-1D-myo-inositol 1-phosphate in the cytoplasm. IPS phospholipase C, encoded by ISC1.
- H2O + mannosylinositol phosphorylceramide C (C26) -> ceramide-3 (C26) + mannose-1D-myo-inositol 1-phosphate in the cytoplasm. IPS phospholipase C, encoded by ISC1.
- H2O + mannosylinositol phosphorylceramide D (C24) -> ceramide-4 (C24) + mannose-1D-myo-inositol 1-phosphate in the cytoplasm. IPS phospholipase C, encoded by ISC1.
- H2O + mannosylinositol phosphorylceramide D (C26) -> ceramide-4 (C26) + mannose-1D-myo-inositol 1-phosphate in the cytoplasm. IPS phospholipase C, encoded by ISC1.
- H2O + inositol phosphomannosylinositol phosphoceramide A (C24) -> ceramide-1 (C24) + mannose-(1D-myo-inositol 1-phosphate)2 in the cytoplasm. IPS phospholipase C, encoded by ISC1.
- H2O + inositol phosphomannosylinositol phosphoceramide A (C26) -> ceramide-1 (C26) + mannose-(1D-myo-inositol 1-phosphate)2 in the cytoplasm. IPS phospholipase C, encoded by ISC1.
- H2O + inositol phosphomannosylinositol phosphoceramide B' (C24) -> ceramide-2' (C24) + mannose-(1D-myo-inositol 1-phosphate)2 in the cytoplasm. IPS phospholipase C, encoded by ISC1.
- H2O + inositol phosphomannosylinositol phosphoceramide B' (C26) -> ceramide-2' (C26) + mannose-(1D-myo-inositol 1-phosphate)2 in the cytoplasm. IPS phospholipase C, encoded by ISC1.
- H2O + inositol phosphomannosylinositol phosphoceramide B (C24) -> ceramide-2 (C24) + mannose-(1D-myo-inositol 1-phosphate)2 in the cytoplasm. IPS phospholipase C, encoded by ISC1.
- H2O + inositol phosphomannosylinositol phosphoceramide B (C26) -> ceramide-2 (C26) + mannose-(1D-myo-inositol 1-phosphate)2 in the cytoplasm. IPS phospholipase C, encoded by ISC1.
- H2O + inositol phosphomannosylinositol phosphoceramide C (C24) -> ceramide-3 (C24) + mannose-(1D-myo-inositol 1-phosphate)2 in the cytoplasm. IPS phospholipase C, encoded by ISC1.
- H2O + inositol phosphomannosylinositol phosphoceramide C (C26) -> ceramide-3 (C26) + mannose-(1D-myo-inositol 1-phosphate)2 in the cytoplasm. IPS phospholipase C, encoded by ISC1.
- H2O + inositol phosphomannosylinositol phosphoceramide D (C24) -> ceramide-4 (C24) + mannose-(1D-myo-inositol 1-phosphate)2 in the cytoplasm. IPS phospholipase C, encoded by ISC1.
- H2O + inositol phosphomannosylinositol phosphoceramide D (C26) -> ceramide-4 (C26) + mannose-(1D-myo-inositol 1-phosphate)2 in the cytoplasm. IPS phospholipase C, encoded by ISC1.
- H2O + inositol-P-ceramide A (C24) -> 1D-myo-inositol 3-phosphate + ceramide-1 (C24) + 2 H+ in the cytoplasm. IPS phospholipase C, encoded by ISC1. model.S(606,481) curated (PR #222)
- H2O + inositol-P-ceramide A (C26) -> 1D-myo-inositol 3-phosphate + ceramide-1 (C26) + 2 H+ in the cytoplasm. IPS phospholipase C, encoded by ISC1. model.S(606,482) curated (PR #222)
- H2O + inositol-P-ceramide B' (C24) -> 1D-myo-inositol 3-phosphate + ceramide-2' (C24) + 2 H+ in the cytoplasm. IPS phospholipase C, encoded by ISC1. model.S(606,483) curated (PR #222)
- H2O + inositol-P-ceramide B' (C26) -> 1D-myo-inositol 3-phosphate + ceramide-2' (C26) + 2 H+ in the cytoplasm. IPS phospholipase C, encoded by ISC1. model.S(606,484) curated (PR #222)
- H2O + inositol-P-ceramide B (C24) -> 1D-myo-inositol 3-phosphate + ceramide-2 (C24) + 2 H+ in the cytoplasm. IPS phospholipase C, encoded by ISC1. model.S(606,485) curated (PR #222)
- H2O + inositol-P-ceramide B (C26) -> 1D-myo-inositol 3-phosphate + ceramide-2 (C26) + 2 H+ in the cytoplasm. IPS phospholipase C, encoded by ISC1. model.S(606,486) curated (PR #222)
- H2O + inositol-P-ceramide C (C24) -> 1D-myo-inositol 3-phosphate + ceramide-3 (C24) + 2 H+ in the cytoplasm. IPS phospholipase C, encoded by ISC1. model.S(606,487) curated (PR #222)
- H2O + inositol-P-ceramide C (C26) -> 1D-myo-inositol 3-phosphate + ceramide-3 (C26) + 2 H+ in the cytoplasm. IPS phospholipase C, encoded by ISC1. model.S(606,488) curated (PR #222)
- H2O + inositol-P-ceramide D (C24) -> 1D-myo-inositol 3-phosphate + ceramide-4 (C24) + 2 H+ in the cytoplasm. IPS phospholipase C, encoded by ISC1. model.S(606,489) curated (PR #222)
- H2O + inositol-P-ceramide D (C26) -> 1D-myo-inositol 3-phosphate + ceramide-4 (C26) + 2 H+ in the cytoplasm. IPS phospholipase C, encoded by ISC1. model.S(606,490) curated (PR #222)
- H2O + mannosylinositol phosphorylceramide A (C24) -> ceramide-1 (C24) + mannose-1D-myo-inositol 1-phosphate in the cytoplasm. IPS phospholipase C, encoded by ISC1.
- H2O + mannosylinositol phosphorylceramide A (C26) -> ceramide-1 (C26) + mannose-1D-myo-inositol 1-phosphate in the cytoplasm. IPS phospholipase C, encoded by ISC1.
- H2O + mannosylinositol phosphorylceramide B' (C24) -> ceramide-2' (C24) + mannose-1D-myo-inositol 1-phosphate in the cytoplasm. IPS phospholipase C, encoded by ISC1.
- H2O + mannosylinositol phosphorylceramide B' (C26) -> ceramide-2' (C26) + mannose-1D-myo-inositol 1-phosphate in the cytoplasm. IPS phospholipase C, encoded by ISC1.
- H2O + mannosylinositol phosphorylceramide B (C24) -> ceramide-2 (C24) + mannose-1D-myo-inositol 1-phosphate in the cytoplasm. IPS phospholipase C, encoded by ISC1.
- H2O + mannosylinositol phosphorylceramide B (C26) -> ceramide-2 (C26) + mannose-1D-myo-inositol 1-phosphate in the cytoplasm. IPS phospholipase C, encoded by ISC1.
- H2O + mannosylinositol phosphorylceramide C (C24) -> ceramide-3 (C24) + mannose-1D-myo-inositol 1-phosphate in the cytoplasm. IPS phospholipase C, encoded by ISC1.
- H2O + mannosylinositol phosphorylceramide C (C26) -> ceramide-3 (C26) + mannose-1D-myo-inositol 1-phosphate in the cytoplasm. IPS phospholipase C, encoded by ISC1.
- H2O + mannosylinositol phosphorylceramide D (C24) -> ceramide-4 (C24) + mannose-1D-myo-inositol 1-phosphate in the cytoplasm. IPS phospholipase C, encoded by ISC1.
- H2O + mannosylinositol phosphorylceramide D (C26) -> ceramide-4 (C26) + mannose-1D-myo-inositol 1-phosphate in the cytoplasm. IPS phospholipase C, encoded by ISC1.
- H2O + inositol phosphomannosylinositol phosphoceramide A (C24) -> ceramide-1 (C24) + mannose-(1D-myo-inositol 1-phosphate)2 in the cytoplasm. IPS phospholipase C, encoded by ISC1.
- H2O + inositol phosphomannosylinositol phosphoceramide A (C26) -> ceramide-1 (C26) + mannose-(1D-myo-inositol 1-phosphate)2 in the cytoplasm. IPS phospholipase C, encoded by ISC1.
- H2O + inositol phosphomannosylinositol phosphoceramide B' (C24) -> ceramide-2' (C24) + mannose-(1D-myo-inositol 1-phosphate)2 in the cytoplasm. IPS phospholipase C, encoded by ISC1.
- H2O + inositol phosphomannosylinositol phosphoceramide B' (C26) -> ceramide-2' (C26) + mannose-(1D-myo-inositol 1-phosphate)2 in the cytoplasm. IPS phospholipase C, encoded by ISC1.
- H2O + inositol phosphomannosylinositol phosphoceramide B (C24) -> ceramide-2 (C24) + mannose-(1D-myo-inositol 1-phosphate)2 in the cytoplasm. IPS phospholipase C, encoded by ISC1.
- H2O + inositol phosphomannosylinositol phosphoceramide B (C26) -> ceramide-2 (C26) + mannose-(1D-myo-inositol 1-phosphate)2 in the cytoplasm. IPS phospholipase C, encoded by ISC1.
- H2O + inositol phosphomannosylinositol phosphoceramide C (C24) -> ceramide-3 (C24) + mannose-(1D-myo-inositol 1-phosphate)2 in the cytoplasm. IPS phospholipase C, encoded by ISC1.
- H2O + inositol phosphomannosylinositol phosphoceramide C (C26) -> ceramide-3 (C26) + mannose-(1D-myo-inositol 1-phosphate)2 in the cytoplasm. IPS phospholipase C, encoded by ISC1.
- H2O + inositol phosphomannosylinositol phosphoceramide D (C24) -> ceramide-4 (C24) + mannose-(1D-myo-inositol 1-phosphate)2 in the cytoplasm. IPS phospholipase C, encoded by ISC1.
- H2O + inositol phosphomannosylinositol phosphoceramide D (C26) -> ceramide-4 (C26) + mannose-(1D-myo-inositol 1-phosphate)2 in the cytoplasm. IPS phospholipase C, encoded by ISC1.
- H2O + inositol-P-ceramide A (C24) -> 1D-myo-inositol 1-phosphate + ceramide-1 (C24) + 2 H+ in the cytoplasm. IPS phospholipase C, encoded by ISC1. model.S(602,511) curated (PR #222)
- H2O + inositol-P-ceramide A (C26) -> 1D-myo-inositol 1-phosphate + ceramide-1 (C26) + 2 H+ in the cytoplasm. IPS phospholipase C, encoded by ISC1. model.S(602,512) curated (PR #222)
- H2O + inositol-P-ceramide B' (C24) -> 1D-myo-inositol 1-phosphate + ceramide-2' (C24) + 2 H+ in the cytoplasm. IPS phospholipase C, encoded by ISC1. model.S(602,513) curated (PR #222)
- H2O + inositol-P-ceramide B' (C26) -> 1D-myo-inositol 1-phosphate + ceramide-2' (C26) + 2 H+ in the cytoplasm. IPS phospholipase C, encoded by ISC1. model.S(602,514) curated (PR #222)
- H2O + inositol-P-ceramide B (C24) -> 1D-myo-inositol 1-phosphate + ceramide-2 (C24) + 2 H+ in the cytoplasm. IPS phospholipase C, encoded by ISC1. model.S(602,515) curated (PR #222)
- H2O + inositol-P-ceramide B (C26) -> 1D-myo-inositol 1-phosphate + ceramide-2 (C26) + 2 H+ in the cytoplasm. IPS phospholipase C, encoded by ISC1. model.S(602,516) curated (PR #222)
- H2O + inositol-P-ceramide C (C24) -> 1D-myo-inositol 1-phosphate + ceramide-3 (C24) + 2 H+ in the cytoplasm. IPS phospholipase C, encoded by ISC1. model.S(602,517) curated (PR #222)
- H2O + inositol-P-ceramide C (C26) -> 1D-myo-inositol 1-phosphate + ceramide-3 (C26) + 2 H+ in the cytoplasm. IPS phospholipase C, encoded by ISC1. model.S(602,518) curated (PR #222)
- H2O + inositol-P-ceramide D (C24) -> 1D-myo-inositol 1-phosphate + ceramide-4 (C24) + 2 H+ in the cytoplasm. IPS phospholipase C, encoded by ISC1. model.S(602,519) curated (PR #222)
- H2O + inositol-P-ceramide D (C26) -> 1D-myo-inositol 1-phosphate + ceramide-4 (C26) + 2 H+ in the cytoplasm. IPS phospholipase C, encoded by ISC1. model.S(602,520) curated (PR #222)
- H+ + NADPH + oxygen + sphinganine -> H2O + NADP(+) + phytosphingosine in the cytoplasm. phytosphingosine synthesis, encoded by SUR2. MetaNetX ID curated (PR #220) | alternative MetaNetX ID MNXR110321 (PR #220)
- ATP + phytosphingosine -> ADP + H+ + phytosphingosine 1-phosphate in the cytoplasm. sphingolipid long chain base kinase (phytosphingosine), encoded by LCB5 or LCB4.
- phytosphingosine 1-phosphate -> 2-hydroxyhexadecanal + O-phosphoethanolamine in the cytoplasm. Phytosphingosine phosphate lyase, encoded by DPL1.
- ATP + sphinganine -> ADP + H+ + sphinganine 1-phosphate in the cytoplasm. sphingolipid long chain base kinase (sphinganine), encoded by LCB5 or LCB4.
- sphinganine 1-phosphate -> hexadecanal + O-phosphoethanolamine in the cytoplasm. sphinganine phosphate lyase, encoded by DPL1.
- H2O + NAD + 2-Propynal <-> 2 H+ + NADH + Propynoate in the cytoplasm. 2-Propyn-1-al:NAD+ oxidoreductase, encoded by HFD1. added after new annotation (PR #142)
- H2O + NAD + 3alpha,7alpha-Dihydroxy-5beta-cholestan-26-al <-> 2 H+ + NADH + 3alpha,7alpha-Dihydroxy-5beta-cholestanate in the cytoplasm. 3alpha,7alpha-Dihydroxy-5beta-cholestan-26-al:NAD+ oxidoreductase, encoded by HFD1. added after new annotation (PR #142)

Genes: SUR2, SCS7, ISC1, DPL1, LCB5, LCB4, HFD1